Inositol phosphate metabolism - Actinobacillus pleuropneumoniae JL03 (serotype 3)
KEGG pathway apj00562
Organism: Actinobacillus pleuropneumoniae JL03 (serotype 3) (Prokaryotes > Bacteria > other Gammaproteobacteria > Actinobacillus)
Genes are placed on KEGG's reference pathway by orthology. The organism may not use every step.
Class: Metabolism > Carbohydrate metabolism

Reactions:
1D-myo-Inositol 3-phosphate => myo-Inositol. 1D-myo-Inositol 3-phosphate + H2O <=> myo-Inositol + Orthophosphate (R01187, EC 3.1.3.25). Catalysed by myo-inositol-1(or 4)-monophosphatase: suhB (APJL_0207).
Inositol 1-phosphate => myo-Inositol. Inositol 1-phosphate + H2O <=> myo-Inositol + Orthophosphate (R01185, EC 3.1.3.25). Catalysed by myo-inositol-1(or 4)-monophosphatase: suhB.
Glycerone phosphate => D-Glyceraldehyde 3-phosphate. D-Glyceraldehyde 3-phosphate <=> Glycerone phosphate (R01015, EC 5.3.1.1). Catalysed by triosephosphate isomerase (TIM): tpiA (APJL_1972).
myo-Inositol 4-phosphate => myo-Inositol. myo-Inositol 4-phosphate + H2O <=> myo-Inositol + Orthophosphate (R01186, EC 3.1.3.25). Catalysed by myo-inositol-1(or 4)-monophosphatase: suhB.
